Phosphatidylcholine Biosynthesis PC(20:3(8Z,11Z,14Z)/20:3(5Z,8Z,11Z)) (PW132761)

Organism: Mus musculus
Category: Metabolic
Propagated by homology from PW015565

Reactions among these elements
1. Ethanolamine + Adenosine triphosphate => O-Phosphoethanolamine + Adenosine diphosphate + Hydrogen Ion; catalyst: Choline/ethanolamine kinase (Chka)
2. Cytidine triphosphate + O-Phosphoethanolamine => Pyrophosphate + CDP-ethanolamine; catalyst: Ethanolamine-phosphate cytidylyltransferase (Pcyt2)
3. CDP-ethanolamine + DG(20:3(8Z,11Z,14Z)/20:3(5Z,8Z,11Z)/0:0) => Cytidine monophosphate + PE(20:3(8Z,11Z,14Z)/20:3(5Z,8Z,11Z)); catalyst: Choline/ethanolaminephosphotransferase
4. S-Adenosylmethionine + PE(20:3(8Z,11Z,14Z)/20:3(5Z,8Z,11Z)) => S-Adenosylhomocysteine + PE-NMe(20:3(8Z,11Z,14Z)/20:3(5Z,8Z,11Z)); catalyst: Phosphatidylethanolamine N-methyltransferase
5. PE-NMe(20:3(8Z,11Z,14Z)/20:3(5Z,8Z,11Z)) + S-Adenosylmethionine => PE-NMe2(20:3(8Z,11Z,14Z)/20:3(5Z,8Z,11Z)) + S-Adenosylhomocysteine; catalyst: Phosphatidylethanolamine N-methyltransferase
6. S-Adenosylmethionine + PE-NMe2(20:3(8Z,11Z,14Z)/20:3(5Z,8Z,11Z)) => S-Adenosylhomocysteine + PC(20:3(8Z,11Z,14Z)/20:3(5Z,8Z,11Z)); catalyst: Phosphatidylethanolamine N-methyltransferase
7. Choline + Adenosine triphosphate => Phosphorylcholine + Adenosine diphosphate; catalyst: Choline/ethanolamine kinase (Chka)
8. Phosphorylcholine + Cytidine triphosphate + Hydrogen Ion => CDP-Choline + Pyrophosphate; catalyst: Choline-phosphate cytidylyltransferase (Pcyt1a)
9. CDP-Choline + DG(20:3(8Z,11Z,14Z)/20:3(5Z,8Z,11Z)/0:0) => Cytidine monophosphate + Hydrogen Ion + PC(20:3(8Z,11Z,14Z)/20:3(5Z,8Z,11Z)); catalyst: Choline/ethanolaminephosphotransferase
10. PS(20:3(8Z,11Z,14Z)/20:3(5Z,8Z,11Z)) => PE(20:3(8Z,11Z,14Z)/20:3(5Z,8Z,11Z)) + Carbon dioxide; catalyst: Phosphatidylserine decarboxylase

Proteins
Ethanolamine-phosphate cytidylyltransferase (Pcyt2, Q922E4); Phosphatidylethanolamine N-methyltransferase (Pemt, Q61907); Phosphatidylethanolamine N-methyltransferase (Pemt, Q8R0I1); Choline-phosphate cytidylyltransferase; Choline/ethanolamine kinase; Choline/EthanolaminePhosphoTransferase

Genes in the diagram
Chka, Cept1

Metabolites
Adenosine diphosphate; Adenosine triphosphate; Carbon dioxide; CDP-Choline; CDP-ethanolamine; Choline; Cytidine monophosphate; Cytidine triphosphate; DG(20:3(8Z,11Z,14Z)/20:3(5Z,8Z,11Z)/0:0); Ethanolamine; Hydrogen Ion; O-Phosphoethanolamine; PC(20:3(8Z,11Z,14Z)/20:3(5Z,8Z,11Z)); PE(20:3(8Z,11Z,14Z)/20:3(5Z,8Z,11Z)); PE-NMe(20:3(8Z,11Z,14Z)/20:3(5Z,8Z,11Z)); PE-NMe2(20:3(8Z,11Z,14Z)/20:3(5Z,8Z,11Z)); Phosphorylcholine; PS(20:3(8Z,11Z,14Z)/20:3(5Z,8Z,11Z)); Pyrophosphate; S-Adenosylhomocysteine; S-Adenosylmethionine

Description
Phosphatidylcholines (PC) are a class of phospholipids that incorporate a phosphocholine headgroup into a diacylglycerol backbone. They are the most abundant phospholipid in eukaryotic cell membranes and has both structural and signalling roles. In eukaryotes, there exist two phosphatidylcholine biosynthesis pathways: the Kennedy pathway and the methylation pathway. The Kennedy pathway begins with the direct phosphorylation of free choline into phosphocholine followed by conversion into CDP-choline and subsequently phosphatidylcholine. It is the major synthesis route in animals. The methylation pathway involves the 3 successive methylations of phosphatidylethanolamine to form phosphatidylcholine. The first reaction of the Kennedy pathway involves the cytosol-localized enzyme choline/ethanolamine kinase catalyzing the conversion of choline into phosphocholine. Second, choline-phosphate cytidylyltransferase, localized to the endoplasmic reticulum membrane, catalyzes the conversion of phosphocholine to CDP-choline. Last, choline/ethanolaminephosphotransferase catalyzes phosphatidylcholine biosynthesis from CDP-choline. It requires either magnesium or manganese ions as cofactors. A parallel Kennedy pathway forms phosphatidylethanolamine from ethanolamine - the only difference being a different enzyme, ethanolamine-phosphate cytidylyltransferase, catalyzing the second step. Phosphatidylethanolamine is also synthesized from phosphatidylserine in the mitochondrial membrane by phosphatidylserine decarboxylase. Phosphatidylethanolamine funnels into the methylation pathway in which phosphatidylethanolamine N-methyltransferase (PEMT) then catalyzes three sequential N-methylation steps to convert phosphatidylethanolamine to phosphatidylcholine. PEMT uses S-adenosyl-L-methionine as a methyl donor.